PWY-8328 in an organism or community that the file does not name
Subsystem of Borkfalkia_sp904373255_corn_gapFilled_adapted (ParkinsonLab/Chicken_microbiome), a genome-scale metabolic model of an organism or community that the file does not name. It holds 3 reactions and 1 gene.

- ATP + CoA + Acetate -> H+ + AMP + PPi + Acetyl-CoA in the cytosol. Acetate:CoA ligase (AMP-forming) (EC 6.2.1.1), encoded by k141_161_1887_229.
- ATP + Acetate -> PPi + Acetyl adenylate in the cytosol. ATP:acetate adenylyltransferase (EC 6.2.1.1), encoded by k141_161_1887_229.
- CoA + Acetyl adenylate -> H+ + AMP + Acetyl-CoA in the cytosol. acetyl adenylate:CoA acetyltransferase (EC 6.2.1.1), encoded by k141_161_1887_229.